MegaModel for ASV00007 from 2 GCFs (ModelSEED/ProjectNotebooks): Cell wall biosynthesis
Organism: Akkermansia muciniphila ATCC BAA-835
3 reactions and 5 genes.
The model file names no subsystems; reactions are grouped by the subsystem or pathway that their identifiers have in BiGG, VMH, KEGG or MetaCyc, so a group may be only a fragment of its pathway.

1. Hexadecanoyl(palmitoyl)-glycerol-3-phosphate O-acyltransferase (HDG3PACT)
   Glycerol 3-phosphate + fa6coa,Iso-C16:0 CoA Isohexadecanoyl-CoA <-> 1-hexadecanoyl-sn-glycerol 3-phosphate + Coenzyme A  (cytosol)
   Genes: 349741.23.peg.939 and 349741.23.peg.315
   MetaNetX MNXR80496

2. Peptidoglycan subunit synthesis (PEPGLY)
   Peptidoglycan polymer (n-1 subunits) + Undecaprenyl-diphospho-N-acetylmuramoyl-(N-acetylglucosamine)-L-ala-D-glu-meso-2,6-diaminopimeloyl-D-ala-D-ala + proton -> Peptidoglycan polymer (n subunits) + Undecaprenyl diphosphate + Carbon dioxide  (cytosol)
   Genes: 349741.23.peg.2525 or 349741.23.peg.215 or 349741.23.peg.1465
   MetaNetX MNXR67415

3. Tetradecanoyl-CoA(myristoyl)-glycerol-3-phosphate O-acyltransferase (TDG3PACT)
   Glycerol 3-phosphate + Tetradecanoyl-CoA (n-C14:0CoA) <-> 1-tetradecanoyl-sn-glycerol 3-phosphate + Coenzyme A  (cytosol)
   Genes: 349741.23.peg.939 and 349741.23.peg.315
   MetaNetX MNXR28660